AGORA2 Escherichia coli H494: Butanoate metabolism
Organism: Escherichia coli H494
10 reactions and 12 genes.

1. Acetyl-CoA:acetoacetyl-CoA transferase, reversible (ACACCTr), EC 2.8.3.8
   Acetoacetyl-CoA + Acetate <-> Acetoacetate + Acetyl-CoA  (cytosol)
   Genes: ESQG_RS19315 and ESQG_RS19315

2. (R)-3-Hydroxybutanoate:NAD+ oxidoreductase (BDH), EC 1.1.1.30
   (R)-3-hydroxybutyrate + NAD+ <-> Acetoacetate + H+ + NADH  (cytosol)
   Genes: (ESQG_RS11005 or ESQG_RS04880) or WP_001053159.1

3. Acetyl-CoA:butyrate-CoA transferase, reversible (BUTCTr), EC 2.8.3.8
   Acetate + Butanoyl-CoA <-> Acetyl-CoA + Butyrate  (cytosol)
   Genes: ESQG_RS19315 and ESQG_RS19315

4. glutaryl-CoA dehydrogenase (GLUTCOADH2), EC 1.3.8.6
   FAD + glutaryl-CoA(5-) + H+ -> crotonoyl-CoA(4-) + CO2 + FADH2  (cytosol)

5. acyl-CoA dehydrogenase (butanoyl-CoA) (ACOAD1), EC 1.3.8.1
   crotonoyl-CoA(4-) + H+ + NADH <-> Butanoyl-CoA + NAD+  (cytosol)
   Genes: ESQG_RS18275

6. malate decarboxylating oxidoreductase (decarboxylating) (MALDDH), EC 1.1.1.83
   D-Malate + NAD+ -> CO2 + NADH + Pyruvate  (cytosol)
   Genes: ESQG_RS19845 and ESQG_RS19845

7. acetoacetyl-CoA reductase reversible (PHPB2i)
   Acetoacetyl-CoA + H+ + NADPH -> (S)-3-hydroxybutanoyl-CoA(4-) + NADP+  (cytosol)
   Genes: (WP_001192841.1 or ESQG_RS04870) or (WP_001192841.1 or ESQG_RS04870)

8. (S)-3-Hydroxybutanoyl-coa[c] 3-epimerase (3HBCOAE), EC 5.1.2.3
   (S)-3-hydroxybutanoyl-CoA(4-) <-> (R)-3-hydroxybutanoyl-CoA(4-)  (cytosol)
   Genes: (ESQG_RS00985 or ESQG_RS22500) or (ESQG_RS22500 or ESQG_RS00985)

9. succinate-semialdehyde dehydrogenase (NAD), reversible (SSALxr), EC 1.2.1.16, 1.2.1.24
   H2O + NAD+ + Succinic semialdehyde <-> 2 H+ + NADH + Succinate  (cytosol)
   Genes: ESQG_RS04620

10. succinate-semialdehyde dehydrogenase (NADP), reversible (SSALyr), EC 1.2.1.16
   H2O + NADP+ + Succinic semialdehyde <-> 2 H+ + NADPH + Succinate  (cytosol)
   Genes: ESQG_RS02175

Genes: ESQG_RS00985, ESQG_RS22500, ESQG_RS19315, ESQG_RS18275, ESQG_RS11005, ESQG_RS04880, WP_001053159.1, ESQG_RS19845, WP_001192841.1, ESQG_RS04870, ESQG_RS04620, ESQG_RS02175